One subsystem of 1005999.13 (emmamglass/ProbioticsAndWomensHealth), a genome-scale metabolic model of Leminorella grimontii ATCC 33999 = DSM 5078: 16 reactions and 23 genes.
The model file names no subsystems; reactions are grouped by the subsystem or pathway that their identifiers have in BiGG, VMH, KEGG or MetaCyc, so a group may be only a fragment of its pathway.
Gene identifiers with a prefix, such as lri:NCTC12151_02623, appear to be sequence matches in KEGG and can belong to other species.

- 2 Pyruvate + H+ => CO2 + ALCTT in the cytosol. Acetolactate Synthase (EC 2.2.1.6), encoded by lri:NCTC12151_02623 or cnt:JT31_20490 or lri:NCTC12151_03608 or rub:GBA63_11955 or lri:NCTC12151_01792 or lri:NCTC12151_02624 or lri:NCTC12151_03609 or lri:NCTC12151_01791.
- ALCTT + NADPH + H+ <=> 2,3-Dihydroxy-isovalerate + NADP in the cytosol. 2,3-Dihydroxy-3-Methylbutanoate:Nadp+ Oxidoreductase (Isomerizing) (EC 1.1.1.86), encoded by lri:NCTC12151_03602.
- 2,3-Dihydroxy-isovalerate => H2O + 3-Methyl-2-oxobutanoate in the cytosol. 2,3-Dihydroxy-3-methylbutanoate hydro-lyase (EC 4.2.1.9), encoded by lri:NCTC12151_02134 or lri:NCTC12151_03606.
- H2O + 3-Methyl-2-oxobutanoate + 5-10-Methylenetetrahydrofolate <=> Tetrahydrofolate + 2-Dehydropantoate in the cytosol. 3-CH3-2-OXOBUTANOATE-OH-CH3-XFER-RXN (EC 2.1.2.11), encoded by prag:EKN56_07755.
- Pantoate + NADP <=> 2-Dehydropantoate + NADPH + H+ in the cytosol. (R)-Pantoate:NADP+ 2-oxidoreductase (EC 1.1.1.169), encoded by sdz:Asd1617_00381 or lri:NCTC12151_00466.
- Pantetheine + ATP <=> Phosphopantetheine + ADP + H+ in the cytosol. ATP:pantothenate 4'-phosphotransferase (EC 2.7.1.33, 2.7.1.34), encoded by lri:NCTC12151_03326.
- H2O + ACP <=> Phosphopantetheine + apo-ACP + 2 H+ in the cytosol. [Acyl-carrier-protein] 4'-pantetheine-phosphohydrolase (EC 3.1.4.14), encoded by lri:NCTC12151_02388.
- ATP + Phosphopantetheine => PPi + Dephospho-CoA in the cytosol. Pantetheine-Phosphate Adenylyltransferase (EC 2.7.7.3), encoded by lri:NCTC12151_00141.
- Dephospho-CoA + ATP => ADP + CoA + H+ in the cytosol. Dephospho-Coa Kinase (EC 2.7.1.24), encoded by asu:Asuc_0609 or lri:NCTC12151_02599.
- H2O + Dephospho-CoA <=> AMP + 2 H+ + Phosphopantetheine in the cytosol. Dephospho-CoA nucleotidohydrolase (EC 3.6.1.9), encoded by lri:NCTC12151_02417.
- apo-ACP + CoA <=> Adenosine 3-5-bisphosphate + ACP in the cytosol. CoA:apo-[acyl-carrier-protein] pantetheinephosphotransferase (EC 2.7.8.-, 2.7.8.7), encoded by orb:IPMB12_02670 or nci:NCTC10296_00707.
- N-Pantothenoylcysteine + ATP <=> ADP + H+ + (R)-4'-Phosphopantothenoyl-L-cysteine in the cytosol. ATP:pantothenate 4'-phosphotransferase (EC 2.7.1.33), encoded by lri:NCTC12151_03326.
- (R)-4'-Phosphopantothenoyl-L-cysteine + H+ => CO2 + Phosphopantetheine in the cytosol. N-[(R)-4'-Phosphopantothenoyl]-L-cysteine carboxy-lyase (EC 4.1.1.36), encoded by lri:NCTC12151_00136.
- PAN [extracellular] + H2O [cytosol] + ATP [cytosol] => ADP [cytosol] + Phosphate [cytosol] + H+ [cytosol] + PAN [cytosol]. ATP:pantothenate 4-phosphotransferase, no gene assigned.
- ATP + PAN <=> ADP + H+ + 4-phosphopantothenate in the cytosol. ATP:pantothenate 4'-phosphotransferase (EC 2.7.1.33), encoded by lri:NCTC12151_03326.
- 4-phosphopantothenate + CTP + L-Cysteine => PPi + CMP + 2 H+ + (R)-4'-Phosphopantothenoyl-L-cysteine in the cytosol. (R)-4'-Phosphopantothenate:L-Cysteine Ligase (EC 6.3.2.5), encoded by lri:NCTC12151_00136.

Subsystem: Pantothenate and CoA biosynthesis